A KEGG organism pathway
Organism: Burkholderia sp. JP2-270 (Prokaryotes > Bacteria > Betaproteobacteria > Burkholderia)
Projected from a reference pathway through KEGG orthologs, so not all of it need apply to this organism.

Reaction sequence 1
1. beta-D-Glucose 6-phosphate => D-Glucono-1,5-lactone 6-phosphate. beta-D-Glucose 6-phosphate + NADP+ <=> D-Glucono-1,5-lactone 6-phosphate + NADPH + H+ (R02736, EC 1.1.1.363, 1.1.1.49). Catalysed by glucose-6-phosphate 1-dehydrogenase: zwf (DM992_16830), zwf (DM992_24570). Alternatively: beta-D-Glucose 6-phosphate + NAD+ <=> D-Glucono-1,5-lactone 6-phosphate + NADH + H+ (R10907, EC 1.1.1.363). Catalysed by glucose-6-phosphate 1-dehydrogenase: zwf.
2. D-Glucono-1,5-lactone 6-phosphate => 6-Phospho-D-gluconate. D-Glucono-1,5-lactone 6-phosphate + H2O <=> 6-Phospho-D-gluconate (R02035, EC 3.1.1.31). Catalysed by 6-phosphogluconolactonase: pgl (DM992_16835); 6-phosphogluconolactonase: DM992_08435, DM992_09235, DM992_34495.
3. 6-Phospho-D-gluconate => D-Ribulose 5-phosphate. 6-Phospho-D-gluconate + NADP+ <=> D-Ribulose 5-phosphate + CO2 + NADPH + H+ (R01528, EC 1.1.1.44). Catalysed by 6-phosphogluconate dehydrogenase: DM992_30380. Alternatively: 6-Phospho-D-gluconate + NAD+ <=> D-Ribulose 5-phosphate + CO2 + NADH + H+ (R10221, EC 1.1.1.343). Catalysed by 6-phosphogluconate dehydrogenase: DM992_30380.
4. D-Ribulose 5-phosphate <=> D-Xylulose 5-phosphate (R01529, EC 5.1.3.1). Catalysed by ribulose-phosphate 3-epimerase: DM992_01385.
5. From the product of step 3: D-Ribulose 5-phosphate <=> D-Ribose 5-phosphate. D-Ribose 5-phosphate <=> D-Ribulose 5-phosphate (R01056, EC 5.3.1.6). Catalysed by ribose 5-phosphate isomerase A: DM992_13430.
6. D-Ribose 5-phosphate + D-Xylulose 5-phosphate <=> Sedoheptulose 7-phosphate + D-Glyceraldehyde 3-phosphate. Sedoheptulose 7-phosphate + D-Glyceraldehyde 3-phosphate <=> D-Ribose 5-phosphate + D-Xylulose 5-phosphate (R01641, EC 2.2.1.1). Catalysed by transketolase: tkt (DM992_00815), tkt (DM992_33565), DM992_36750, DM992_36755.
7. Sedoheptulose 7-phosphate + D-Glyceraldehyde 3-phosphate <=> D-Erythrose 4-phosphate + D-Fructose 6-phosphate (R08575, EC 2.2.1.2). Catalysed by transaldolase: tal (DM992_08365).
8. D-Erythrose 4-phosphate + D-Xylulose 5-phosphate <=> D-Fructose 6-phosphate + D-Glyceraldehyde 3-phosphate. D-Fructose 6-phosphate + D-Glyceraldehyde 3-phosphate <=> D-Erythrose 4-phosphate + D-Xylulose 5-phosphate (R01067, EC 2.2.1.1). Catalysed by transketolase: tkt, DM992_36750, DM992_36755.
9. D-Fructose 6-phosphate <=> alpha-D-Glucose 6-phosphate. alpha-D-Glucose 6-phosphate <=> D-Fructose 6-phosphate (R13199, EC 5.3.1.9). Catalysed by glucose-6-phosphate isomerase: DM992_10940.
10. alpha-D-Glucose 6-phosphate <=> beta-D-Glucose 6-phosphate (R02739, EC 5.3.1.9). Catalysed by glucose-6-phosphate isomerase: DM992_10940.

Reaction sequence 2
1. alpha-D-Glucose => alpha-D-Glucose 6-phosphate. ATP + alpha-D-Glucose <=> ADP + alpha-D-Glucose 6-phosphate (R01786, EC 2.7.1.2). Catalysed by glucokinase: DM992_16840, DM992_28470.
2. alpha-D-Glucose 6-phosphate <=> D-Fructose 6-phosphate. Reaction R13199 (DM992_10940), as in step 9 of reaction sequence 1.
3. D-Fructose 6-phosphate => D-Fructose 1,6-bisphosphate. ATP + D-Fructose 6-phosphate <=> ADP + D-Fructose 1,6-bisphosphate (R00756, EC 2.7.1.11). Catalysed by 6-phosphofructokinase 2: DM992_17795, DM992_35780.
4. D-Fructose 1,6-bisphosphate <=> Glycerone phosphate + D-Glyceraldehyde 3-phosphate (R01068, EC 4.1.2.13). Catalysed by fructose-bisphosphate aldolase, class II: DM992_06840.
5. Glycerone phosphate <=> D-Glyceraldehyde 3-phosphate. D-Glyceraldehyde 3-phosphate <=> Glycerone phosphate (R01015, EC 5.3.1.1). Catalysed by triosephosphate isomerase (TIM): DM992_08800.
6. D-Glyceraldehyde 3-phosphate <=> 3-Phospho-D-glyceroyl phosphate. D-Glyceraldehyde 3-phosphate + Orthophosphate + NAD+ <=> 3-Phospho-D-glyceroyl phosphate + NADH + H+ (R01061, EC 1.2.1.12). Catalysed by glyceraldehyde 3-phosphate dehydrogenase (phosphorylating): gap (DM992_00810).
7. 3-Phospho-D-glyceroyl phosphate <=> 3-Phospho-D-glycerate. ATP + 3-Phospho-D-glycerate <=> ADP + 3-Phospho-D-glyceroyl phosphate (R01512, EC 2.7.2.3). Catalysed by phosphoglycerate kinase: pgk (DM992_06830).
8. 3-Phospho-D-glycerate <=> 2-Phospho-D-glycerate. 2-Phospho-D-glycerate <=> 3-Phospho-D-glycerate (R01518, EC 5.4.2.11). Catalysed by 2,3-bisphosphoglycerate-dependent phosphoglycerate mutase: DM992_05585; 2,3-bisphosphoglycerate-dependent phosphoglycerate mutase: DM992_00575.
9. 2-Phospho-D-glycerate <=> Phosphoenolpyruvate. 2-Phospho-D-glycerate <=> Phosphoenolpyruvate + H2O (R00658, EC 4.2.1.11). Catalysed by enolase 1/2/3: DM992_09705.
10. Phosphoenolpyruvate => Pyruvate. ATP + Pyruvate <=> ADP + Phosphoenolpyruvate (R00200, EC 2.7.1.40). Catalysed by pyruvate kinase: pyk (DM992_06835), pyk (DM992_36845).

Reaction sequence 3
1. Acetyl-CoA + Oxaloacetate <=> Citrate. Citrate + CoA <=> Acetyl-CoA + H2O + Oxaloacetate (R00351, EC 2.3.3.1, 2.3.3.5). Catalysed by citrate synthase: DM992_07420, gltA (DM992_30545); 2-methylcitrate synthase: DM992_25135.
2. Citrate => Isocitrate. Citrate <=> cis-Aconitate + H2O (R01325, EC 4.2.1.3). Catalysed by aconitate hydratase: acnA (DM992_30490); aconitate hydratase 2 / 2-methylisocitrate dehydratase: acnB (DM992_31265). Then: Isocitrate <=> cis-Aconitate + H2O (R01900, EC 4.2.1.3). Catalysed by aconitate hydratase: acnA; aconitate hydratase 2 / 2-methylisocitrate dehydratase: acnB. Alternatively: Citrate <=> Isocitrate (R01324, EC 4.2.1.3). Catalysed by aconitate hydratase: acnA; aconitate hydratase 2 / 2-methylisocitrate dehydratase: acnB.
3. Isocitrate => 2-Oxoglutarate. Isocitrate + NADP+ <=> Oxalosuccinate + NADPH + H+ (R01899, EC 1.1.1.42). Catalysed by isocitrate dehydrogenase: DM992_07470, DM992_07475. Then: Oxalosuccinate <=> 2-Oxoglutarate + CO2 (R00268, EC 1.1.1.42). Catalysed by isocitrate dehydrogenase: DM992_07470, DM992_07475. Alternatively: Isocitrate + NADP+ <=> 2-Oxoglutarate + CO2 + NADPH + H+ (R00267, EC 1.1.1.42). Catalysed by isocitrate dehydrogenase: DM992_07470, DM992_07475.
4. 2-Oxoglutarate + Enzyme N6-(lipoyl)lysine => [Dihydrolipoyllysine-residue succinyltransferase] S-succinyldihydrolipoyllysine. 2-Oxoglutarate + Thiamin diphosphate <=> 3-Carboxy-1-hydroxypropyl-ThPP + CO2 (R00621, EC 1.2.4.2). Catalysed by 2-oxoglutarate dehydrogenase E1 component: sucA (DM992_13660). Then: 3-Carboxy-1-hydroxypropyl-ThPP + Enzyme N6-(lipoyl)lysine <=> [Dihydrolipoyllysine-residue succinyltransferase] S-succinyldihydrolipoyllysine + Thiamin diphosphate (R03316, EC 1.2.4.2). Catalysed by 2-oxoglutarate dehydrogenase E1 component: sucA. Alternatively: 2-Oxoglutarate + Enzyme N6-(lipoyl)lysine <=> [Dihydrolipoyllysine-residue succinyltransferase] S-succinyldihydrolipoyllysine + CO2 (R01700, EC 1.2.4.2). Catalysed by 2-oxoglutarate dehydrogenase E1 component: sucA.
5. [Dihydrolipoyllysine-residue succinyltransferase] S-succinyldihydrolipoyllysine => Succinyl-CoA + Enzyme N6-(dihydrolipoyl)lysine. Succinyl-CoA + Enzyme N6-(dihydrolipoyl)lysine <=> CoA + [Dihydrolipoyllysine-residue succinyltransferase] S-succinyldihydrolipoyllysine (R02570, EC 2.3.1.61). Catalysed by 2-oxoglutarate dehydrogenase E2 component (dihydrolipoamide succinyltransferase): DM992_13655.
6. Enzyme N6-(dihydrolipoyl)lysine => Enzyme N6-(lipoyl)lysine. Enzyme N6-(dihydrolipoyl)lysine + NAD+ <=> Enzyme N6-(lipoyl)lysine + NADH + H+ (R07618, EC 1.8.1.4). Catalysed by dihydrolipoyl dehydrogenase: lpdA (DM992_09560), lpdA (DM992_13650), lpdA (DM992_15360).
7. Succinyl-CoA <=> Succinate. ATP + Succinate + CoA <=> ADP + Orthophosphate + Succinyl-CoA (R00405, EC 6.2.1.5). Catalysed by succinyl-CoA synthetase alpha subunit: DM992_06745; succinyl-CoA synthetase beta subunit: DM992_06740. Alternatively: Succinyl-CoA + Acetate <=> Acetyl-CoA + Succinate (R10343, EC 2.8.3.18). Catalysed by succinyl-CoA:acetate CoA-transferase: DM992_19590.
8. Succinate <=> Fumarate. Quinone + Succinate <=> Hydroquinone + Fumarate (R02164, EC 1.3.5.1). Catalysed by succinate dehydrogenase flavoprotein subunit: DM992_30530; succinate dehydrogenase iron-sulfur subunit: sdhB (DM992_30535); succinate dehydrogenase cytochrome b subunit: sdhC (DM992_30520); succinate dehydrogenase membrane anchor subunit: sdhD (DM992_30525).
9. Fumarate <=> (S)-Malate. (S)-Malate <=> Fumarate + H2O (R01082, EC 4.2.1.2). Catalysed by fumarate hydratase, class I: DM992_09130; fumarate hydratase, class II: fumC (DM992_16165), fumC (DM992_40140).
10. (S)-Malate => Oxaloacetate. (S)-Malate + NAD+ <=> Oxaloacetate + NADH + H+ (R00342, EC 1.1.1.37). Catalysed by malate dehydrogenase: DM992_30510. Alternatively: (S)-Malate + Quinone <=> Oxaloacetate + Hydroquinone (R00361, EC 1.1.5.4). Catalysed by malate dehydrogenase (quinone): mqo (DM992_27120).

Reaction sequence 4
1. Oxaloacetate + Propanoyl-CoA <=> 2-Methylcitrate. 2-Methylcitrate + CoA <=> Propanoyl-CoA + Oxaloacetate + H2O (R00931, EC 2.3.3.5). Catalysed by 2-methylcitrate synthase: DM992_25135.
2. 2-Methylcitrate => 2-Methyl-trans-aconitate. 2-Methylcitrate <=> 2-Methyl-trans-aconitate + H2O (R11263, EC 4.2.1.117). Catalysed by 2-methylcitrate dehydratase (2-methyl-trans-aconitate forming): acnD (DM992_25130).
3. 2-Methyl-trans-aconitate <=> (Z)-But-2-ene-1,2,3-tricarboxylate (R11264, EC 5.3.3.-). Catalysed by 2-methylaconitate isomerase: prpF (DM992_25125).
- Alternative to steps 2-3: 2-Methylcitrate => (Z)-But-2-ene-1,2,3-tricarboxylate. 2-Methylcitrate <=> (Z)-But-2-ene-1,2,3-tricarboxylate + H2O (R04424, EC 4.2.1.79). Catalysed by 2-methylcitrate dehydratase: prpD (DM992_30495), DM992_38765.
4. (Z)-But-2-ene-1,2,3-tricarboxylate <=> (2S,3R)-3-Hydroxybutane-1,2,3-tricarboxylate. (2S,3R)-3-Hydroxybutane-1,2,3-tricarboxylate <=> (Z)-But-2-ene-1,2,3-tricarboxylate + H2O (R04425, EC 4.2.1.99). Catalysed by aconitate hydratase 2 / 2-methylisocitrate dehydratase: acnB; aconitate hydratase A / 2-methylisocitrate dehydratase: acnA.
5. (2S,3R)-3-Hydroxybutane-1,2,3-tricarboxylate <=> Succinate. (2S,3R)-3-Hydroxybutane-1,2,3-tricarboxylate <=> Pyruvate + Succinate (R00409, EC 4.1.3.30). Catalysed by isocitrate/methylisocitrate lyase: DM992_10125, DM992_22905; methylisocitrate lyase: DM992_25140.
6. Succinate <=> Fumarate. Reaction R02164 (DM992_30530, sdhB, sdhC, sdhD), as in step 8 of reaction sequence 3.
7. Fumarate <=> (S)-Malate. Reaction R01082 (DM992_09130, fumC), as in step 9 of reaction sequence 3.
8. (S)-Malate => Oxaloacetate. Reaction R00342 (DM992_30510), as in step 10 of reaction sequence 3. Alternatively: Reaction R00361 (mqo), as in step 10 of reaction sequence 3.

Reaction sequence 5
1. Acetyl-CoA + Oxaloacetate <=> Citrate. Reaction R00351 (DM992_07420, gltA, DM992_25135), as in step 1 of reaction sequence 3.
2. Citrate => cis-Aconitate. Reaction R01325 (acnA, acnB), as in step 2 of reaction sequence 3.
3. cis-Aconitate => Isocitrate. Reaction R01900 (acnA, acnB), as in step 2 of reaction sequence 3.
4. Isocitrate => Glyoxylate. Isocitrate <=> Succinate + Glyoxylate (R00479, EC 4.1.3.1). Catalysed by isocitrate/methylisocitrate lyase: DM992_10125, DM992_22905.
5. Acetyl-CoA + Glyoxylate <=> (S)-Malate. (S)-Malate + CoA <=> Acetyl-CoA + H2O + Glyoxylate (R00472, EC 2.3.3.9). Catalysed by malate synthase: DM992_10105, DM992_25880.
6. (S)-Malate <=> Oxaloacetate. Reaction R00342 (DM992_30510), as in step 10 of reaction sequence 3.

Reaction sequence 6
1. beta-D-Glucose 6-phosphate => D-Glucono-1,5-lactone 6-phosphate. Reaction R02736 (zwf), as in step 1 of reaction sequence 1.
2. D-Glucono-1,5-lactone 6-phosphate => 6-Phospho-D-gluconate. Reaction R02035 (pgl, DM992_08435, DM992_09235, DM992_34495), as in step 2 of reaction sequence 1.
3. 6-Phospho-D-gluconate => 2-Dehydro-3-deoxy-6-phospho-D-gluconate. 6-Phospho-D-gluconate <=> 2-Dehydro-3-deoxy-6-phospho-D-gluconate + H2O (R02036, EC 4.2.1.12). Catalysed by phosphogluconate dehydratase: DM992_00710.
4. 2-Dehydro-3-deoxy-6-phospho-D-gluconate <=> D-Glyceraldehyde 3-phosphate + Pyruvate (R05605, EC 4.1.2.14). Catalysed by 2-dehydro-3-deoxyphosphogluconate aldolase / (4S)-4-hydroxy-2-oxoglutarate aldolase: DM992_00705.

Reaction sequence 7
1. Glycine + Lipoylprotein <=> [Protein]-S8-aminomethyldihydrolipoyllysine + CO2 (R03425, EC 1.4.4.2). Catalysed by glycine cleavage system P protein (glycine dehydrogenase): gcvP (DM992_03190), gcvP (DM992_35360).
2. [Protein]-S8-aminomethyldihydrolipoyllysine + Tetrahydrofolate <=> Dihydrolipoylprotein + 5,10-Methylenetetrahydrofolate + Ammonia (R04125, EC 2.1.2.10). Catalysed by glycine cleavage system T protein (aminomethyltransferase): gcvT (DM992_03180), DM992_35350.
3. Dihydrolipoylprotein => Lipoylprotein. Dihydrolipoylprotein + NAD+ <=> Lipoylprotein + NADH + H+ (R03815, EC 1.8.1.4). Catalysed by dihydrolipoyl dehydrogenase: lpdA.
4. From the substrate of step 2: Glycine + Tetrahydrofolate => Ammonia + 5,10-Methylenetetrahydrofolate. Glycine + Tetrahydrofolate + NAD+ <=> 5,10-Methylenetetrahydrofolate + Ammonia + CO2 + NADH + H+ (R01221, EC 1.4.1.27). Catalysed by glycine cleavage system P protein (glycine dehydrogenase): gcvP; dihydrolipoyl dehydrogenase: lpdA; glycine cleavage system T protein (aminomethyltransferase): gcvT, DM992_35350; glycine cleavage system H protein: gcvH (DM992_03185), gcvH (DM992_35365).

Reaction sequence 8
1. 3-Phospho-D-glycerate => 3-Phosphonooxypyruvate. 3-Phospho-D-glycerate + NAD+ <=> 3-Phosphonooxypyruvate + NADH + H+ (R01513, EC 1.1.1.95). Catalysed by D-3-phosphoglycerate dehydrogenase / 2-oxoglutarate reductase: DM992_04135.
2. 3-Phosphonooxypyruvate => O-Phospho-L-serine. O-Phospho-L-serine + 2-Oxoglutarate <=> 3-Phosphonooxypyruvate + L-Glutamate (R04173, EC 2.6.1.52). Catalysed by phosphoserine aminotransferase: DM992_16400.
3. O-Phospho-L-serine => L-Serine. O-Phospho-L-serine + H2O <=> L-Serine + Orthophosphate (R00582, EC 3.1.3.3). Catalysed by phosphoserine phosphatase: serB (DM992_11740).

Reaction sequence 9
1. L-Serine => O-Acetyl-L-serine. L-Serine + Acetyl-CoA <=> O-Acetyl-L-serine + CoA (R00586, EC 2.3.1.30). Catalysed by serine O-acetyltransferase: cysE (DM992_09835), DM992_26210, DM992_28275.
2. O-Acetyl-L-serine + Hydrogen sulfide => L-Cysteine. O-Acetyl-L-serine + Hydrogen sulfide <=> L-Cysteine + Acetate (R00897, EC 2.5.1.47). Catalysed by cysteine synthase: DM992_12155.

Reaction sequence 10
1. Acetyl-CoA <=> Acetyl phosphate. Acetyl-CoA + Orthophosphate <=> CoA + Acetyl phosphate (R00230, EC 2.3.1.8). Catalysed by phosphate acetyltransferase: DM992_21865.
2. Acetyl phosphate <=> Acetate. ATP + Acetate <=> ADP + Acetyl phosphate (R00315, EC 2.7.2.1). Catalysed by acetate kinase: DM992_21860.

Reaction sequence 11 (genes listed for only part of it)
1. CO2 + D-Ribulose 1,5-bisphosphate => 3-Phospho-D-glycerate. Reaction R00024. No gene is listed for this step.
2. 3-Phospho-D-glycerate <=> 3-Phospho-D-glyceroyl phosphate. Reaction R01512 (pgk), as in step 7 of reaction sequence 2.
3. 3-Phospho-D-glyceroyl phosphate <=> D-Glyceraldehyde 3-phosphate. Reaction R01061 (gap), as in step 6 of reaction sequence 2.
4. D-Glyceraldehyde 3-phosphate <=> Glycerone phosphate. Reaction R01015 (DM992_08800), as in step 5 of reaction sequence 2.
5. D-Glyceraldehyde 3-phosphate + Glycerone phosphate <=> D-Fructose 1,6-bisphosphate. Reaction R01068 (DM992_06840), as in step 4 of reaction sequence 2.
6. D-Fructose 1,6-bisphosphate => D-Fructose 6-phosphate. D-Fructose 1,6-bisphosphate + H2O <=> D-Fructose 6-phosphate + Orthophosphate (R00762, EC 3.1.3.11). Catalysed by fructose-1,6-bisphosphatase I: DM992_16565.
7. D-Fructose 6-phosphate + D-Glyceraldehyde 3-phosphate <=> D-Erythrose 4-phosphate + D-Xylulose 5-phosphate. Reaction R01067 (tkt, DM992_36750, DM992_36755), as in step 8 of reaction sequence 1.
8. D-Erythrose 4-phosphate + Glycerone phosphate => Sedoheptulose 1,7-bisphosphate. Sedoheptulose 1,7-bisphosphate <=> Glycerone phosphate + D-Erythrose 4-phosphate (R01829, EC 4.1.2.13). Catalysed by fructose-bisphosphate aldolase, class II: DM992_06840.
9. From the product of step 7: D-Erythrose 4-phosphate + D-Fructose 6-phosphate <=> Sedoheptulose 7-phosphate + D-Glyceraldehyde 3-phosphate. Reaction R08575 (tal), as in step 7 of reaction sequence 1.
10. From the product of step 8: Sedoheptulose 1,7-bisphosphate => Sedoheptulose 7-phosphate. Reaction R01845. No gene is listed for this step.
11. Sedoheptulose 7-phosphate + D-Glyceraldehyde 3-phosphate <=> D-Ribose 5-phosphate + D-Xylulose 5-phosphate. Reaction R01641 (tkt, DM992_36750, DM992_36755), as in step 6 of reaction sequence 1.
12. D-Ribose 5-phosphate <=> D-Ribulose 5-phosphate. Reaction R01056 (DM992_13430), as in step 5 of reaction sequence 1.
13. From the product of step 11: D-Xylulose 5-phosphate <=> D-Ribulose 5-phosphate. Reaction R01529 (DM992_01385), as in step 4 of reaction sequence 1.
14. D-Ribulose 5-phosphate => D-Ribulose 1,5-bisphosphate. Reaction R01523. No gene is listed for this step.

Reaction sequence 12 (genes listed for only part of it)
1. Glycine => L-Serine. 5,10-Methylenetetrahydrofolate + Glycine + H2O <=> Tetrahydrofolate + L-Serine (R00945, EC 2.1.2.1). Catalysed by glycine hydroxymethyltransferase: glyA (DM992_17595), glyA (DM992_23135), glyA (DM992_27790), glyA (DM992_35355).
2. L-Serine => Hydroxypyruvate. Reaction R00588. No gene is listed for this step.
3. Hydroxypyruvate => D-Glycerate. D-Glycerate + NAD+ <=> Hydroxypyruvate + NADH + H+ (R01388, EC 1.1.1.29). Catalysed by glycerate dehydrogenase: DM992_12625.
4. D-Glycerate => 2-Phospho-D-glycerate. Reaction R08572. No gene is listed for this step.
5. 2-Phospho-D-glycerate <=> Phosphoenolpyruvate. Reaction R00658 (DM992_09705), as in step 9 of reaction sequence 2.
6. Phosphoenolpyruvate => Oxaloacetate. Orthophosphate + Oxaloacetate <=> H2O + Phosphoenolpyruvate + CO2 (R00345, EC 4.1.1.31). Catalysed by phosphoenolpyruvate carboxylase: DM992_07990.
7. Oxaloacetate <=> (S)-Malate. Reaction R00342 (DM992_30510), as in step 10 of reaction sequence 3.
8. (S)-Malate => L-Malyl-CoA. Reaction R01256. No gene is listed for this step.
9. L-Malyl-CoA <=> Glyoxylate. Reaction R00473. No gene is listed for this step.
10. Glyoxylate => Glycine. Reaction R00588. No gene is listed for this step.

Further reactions
- Acetyl-CoA => Malonyl-CoA. ATP + Acetyl-CoA + HCO3- <=> ADP + Orthophosphate + Malonyl-CoA (R00742, EC 6.4.1.2). Catalysed by acetyl-CoA carboxylase, biotin carboxylase subunit: accC (DM992_00980), DM992_41375; acetyl-CoA carboxylase carboxyl transferase subunit alpha: DM992_09875; acetyl-CoA carboxylase carboxyl transferase subunit beta: DM992_30690; acetyl-CoA carboxylase biotin carboxyl carrier protein: DM992_00975, DM992_41380.
- (R)-Methylmalonyl-CoA <=> Succinyl-CoA (R00833, EC 5.4.99.2). Catalysed by methylmalonyl-CoA mutase: DM992_39190.
- 3-Methylfumaryl-CoA => (3S)-Citramalyl-CoA. 3-Methylfumaryl-CoA + H2O <=> (3S)-Citramalyl-CoA (R09282, EC 4.2.1.153). Catalysed by 3-methylfumaryl-CoA hydratase: DM992_35065.
- Crotonoyl-CoA <=> (S)-3-Hydroxybutanoyl-CoA. (S)-3-Hydroxybutanoyl-CoA <=> Crotonoyl-CoA + H2O (R03026, EC 4.2.1.150). Catalysed by short-chain-enoyl-CoA hydratase: DM992_22085.
- (S)-3-Hydroxybutanoyl-CoA <=> Acetoacetyl-CoA. (S)-3-Hydroxybutanoyl-CoA + NAD+ <=> Acetoacetyl-CoA + NADH + H+ (R01975, EC 1.1.1.35). Catalysed by 3-hydroxyacyl-CoA dehydrogenase: DM992_05475, DM992_06350, DM992_11000.
- Acetoacetyl-CoA <=> Acetyl-CoA. 2 Acetyl-CoA <=> CoA + Acetoacetyl-CoA (R00238, EC 2.3.1.9). Catalysed by acetyl-CoA C-acetyltransferase: DM992_06085, DM992_11010, DM992_11065, DM992_11695, DM992_11725, DM992_13990, DM992_32545, DM992_32575, DM992_35340, DM992_36795.
- Pyruvate => Phosphoenolpyruvate. ATP + Pyruvate + H2O <=> AMP + Phosphoenolpyruvate + Orthophosphate (R00199, EC 2.7.9.2). Catalysed by pyruvate, water dikinase: DM992_10360, DM992_20595.
- Acetoacetyl-CoA <=> (R)-3-Hydroxybutanoyl-CoA. (R)-3-Hydroxybutanoyl-CoA + NADP+ <=> Acetoacetyl-CoA + NADPH + H+ (R01977, EC 1.1.1.36). Catalysed by acetoacetyl-CoA reductase: DM992_06090, DM992_11700, DM992_12360.
- Hydrogen peroxide => Oxygen. 2 Hydrogen peroxide <=> Oxygen + 2 H2O (R00009, EC 1.11.1.6). Catalysed by catalase: DM992_03885, DM992_30330.
- Acetate => Acetyl-CoA. ATP + Acetate + CoA <=> AMP + Diphosphate + Acetyl-CoA (R00235, EC 6.2.1.1). Catalysed by acetyl-CoA synthetase: acs (DM992_09150), DM992_14910, DM992_22475, acs (DM992_23395), DM992_35330, DM992_39785.
- 10-Formyltetrahydrofolate => 5,10-Methenyltetrahydrofolate. 5,10-Methenyltetrahydrofolate + H2O <=> 10-Formyltetrahydrofolate + H+ (R01655, EC 3.5.4.9). Catalysed by methylenetetrahydrofolate dehydrogenase (NADP+) / methenyltetrahydrofolate cyclohydrolase: DM992_09530.
- 5,10-Methenyltetrahydrofolate => 5,10-Methylenetetrahydrofolate. 5,10-Methylenetetrahydrofolate + NADP+ <=> 5,10-Methenyltetrahydrofolate + NADPH (R01220, EC 1.5.1.5). Catalysed by methylenetetrahydrofolate dehydrogenase (NADP+) / methenyltetrahydrofolate cyclohydrolase: DM992_09530.
- 5,10-Methylenetetrahydrofolate => 5-Methyltetrahydrofolate. 5-Methyltetrahydrofolate + NAD+ <=> 5,10-Methylenetetrahydrofolate + NADH + H+ (R07168, EC 1.5.1.54). Catalysed by methylenetetrahydrofolate reductase (NADH): metF (DM992_02905).
- 3-Oxopropanoate => Acetyl-CoA. 3-Oxopropanoate + CoA + NAD+ <=> Acetyl-CoA + CO2 + NADH + H+ (R00705, EC 1.2.1.18, 1.2.1.27). Catalysed by malonate-semialdehyde dehydrogenase (acetylating) / methylmalonate-semialdehyde dehydrogenase: mmsA (DM992_14335), mmsA (DM992_18680), mmsA (DM992_20065), mmsA (DM992_22470).
- 3-Oxopropanoate => Acetyl-CoA. 3-Oxopropanoate + CoA + NADP+ <=> Acetyl-CoA + CO2 + NADPH + H+ (R00706, EC 1.2.1.18). Catalysed by malonate-semialdehyde dehydrogenase (acetylating) / methylmalonate-semialdehyde dehydrogenase: mmsA.
- 2-Dehydro-3-deoxy-D-gluconate => 2-Dehydro-3-deoxy-6-phospho-D-gluconate. ATP + 2-Dehydro-3-deoxy-D-gluconate <=> ADP + 2-Dehydro-3-deoxy-6-phospho-D-gluconate (R01541, EC 2.7.1.45). Catalysed by 2-dehydro-3-deoxygluconokinase: DM992_11720, DM992_12080.
- Glycerone => Glycerone phosphate. ATP + Glycerone <=> ADP + Glycerone phosphate (R01011, EC 2.7.1.29). Catalysed by triose/dihydroxyacetone kinase / FAD-AMP lyase (cyclizing): DM992_35060.
- (S)-Malate <=> Pyruvate + CO2. (S)-Malate + NADP+ <=> Pyruvate + CO2 + NADPH + H+ (R00216, EC 1.1.1.40). Catalysed by malate dehydrogenase (oxaloacetate-decarboxylating)(NADP+): DM992_00850, DM992_02585, DM992_28100.
- D-Ribose 5-phosphate <=> 5-Phospho-alpha-D-ribose 1-diphosphate. ATP + D-Ribose 5-phosphate <=> AMP + 5-Phospho-alpha-D-ribose 1-diphosphate (R01049, EC 2.7.6.1). Catalysed by ribose-phosphate pyrophosphokinase: DM992_05870, DM992_20545, DM992_40425.
- 2-Oxoglutarate <=> L-Glutamate. L-Glutamate + NADP+ + H2O <=> 2-Oxoglutarate + Ammonia + NADPH + H+ (R00248, EC 1.4.1.3). Catalysed by glutamate dehydrogenase (NAD(P)+): DM992_00665.
- Pyruvate => Acetyl-CoA. Pyruvate + CoA + NAD+ <=> Acetyl-CoA + CO2 + NADH + H+ (R00209, EC 1.2.1.104). Catalysed by pyruvate dehydrogenase E1 component subunit alpha: pdhA (DM992_39790); pyruvate dehydrogenase E1 component subunit beta: DM992_39795; pyruvate dehydrogenase E1 component: aceE (DM992_09545), aceE (DM992_15015), DM992_27470; dihydrolipoyl dehydrogenase: lpdA; pyruvate dehydrogenase E2 component (dihydrolipoyllysine-residue acetyltransferase): aceF (DM992_09550), DM992_11440, DM992_39800.
- Crotonoyl-CoA => Butanoyl-CoA. Butanoyl-CoA + NAD+ <=> Crotonoyl-CoA + NADH + H+ (R01171, EC 1.3.1.44). Catalysed by enoyl-[acyl-carrier protein] reductase / trans-2-enoyl-CoA reductase (NAD+): DM992_24790.
- (S)-3-Hydroxybutanoyl-CoA <=> Acetoacetyl-CoA. (S)-3-Hydroxybutanoyl-CoA + NADP+ <=> Acetoacetyl-CoA + NADPH + H+ (R01976, EC 1.1.1.157). Catalysed by 3-hydroxybutyryl-CoA dehydrogenase: DM992_28815, DM992_32055, DM992_36800.
- D-Glyceraldehyde 3-phosphate => 3-Phospho-D-glycerate. D-Glyceraldehyde 3-phosphate + NADP+ + H2O <=> 3-Phospho-D-glycerate + NADPH + H+ (R01058, EC 1.2.1.9). Catalysed by glyceraldehyde-3-phosphate dehydrogenase (NADP+): DM992_28015.
- 2-Oxoglutarate => Succinyl-CoA. 2-Oxoglutarate + CoA + NAD+ <=> Succinyl-CoA + CO2 + NADH + H+ (R08549, EC 1.2.1.105). Catalysed by 2-oxoglutarate dehydrogenase E1 component: sucA; dihydrolipoyl dehydrogenase: lpdA; 2-oxoglutarate dehydrogenase E2 component (dihydrolipoamide succinyltransferase): DM992_13655.
- alpha-D-Glucose 6-phosphate <=> beta-D-Fructose 6-phosphate (R02740, EC 5.3.1.9). Catalysed by glucose-6-phosphate isomerase: DM992_10940.
- L-Serine => Ammonia + Pyruvate. L-Serine <=> Pyruvate + Ammonia (R00220, EC 4.3.1.17, 4.3.1.19). Catalysed by L-serine dehydratase: DM992_03200, DM992_23495; threonine dehydratase: ilvA (DM992_06265), DM992_10775, DM992_33220, ilvA (DM992_39090); L-serine/L-threonine ammonia-lyase: DM992_15310.
- Ammonia => Carbamoyl phosphate. ATP + Ammonia + HCO3- <=> ADP + Carbamoyl phosphate + H2O (R00150, EC 2.7.2.2). Catalysed by carbamate kinase: DM992_12265.
- Formate => CO2. Formate + NAD+ <=> H+ + CO2 + NADH (R00519, EC 1.17.1.9). Catalysed by formate dehydrogenase major subunit: DM992_16460, DM992_20510, fdnG (DM992_30810); formate dehydrogenase iron-sulfur subunit: DM992_16455, DM992_20505, fdxH (DM992_30815); formate dehydrogenase subunit delta: DM992_16465; formate dehydrogenase subunit gamma: DM992_16450, DM992_30820.
- D-Gluconic acid => 6-Phospho-D-gluconate. ATP + D-Gluconic acid <=> ADP + 6-Phospho-D-gluconate (R01737, EC 2.7.1.12). Catalysed by gluconokinase: DM992_00690.
- Formaldehyde => Formate. S-Formylglutathione + H2O <=> Formate + Glutathione (R00527, EC 3.1.2.12). Catalysed by S-formylglutathione hydrolase: fghA (DM992_06955).
- Formaldehyde => Formate. Formaldehyde + NAD+ + H2O <=> Formate + NADH + H+ (R00604, EC 1.2.1.46). Catalysed by glutathione-independent formaldehyde dehydrogenase: fdhA (DM992_23160).
- Formaldehyde => Formate. S-(Hydroxymethyl)glutathione + NAD+ <=> S-Formylglutathione + NADH + H+ (R06983, EC 1.1.1.284). Catalysed by S-(hydroxymethyl)glutathione dehydrogenase / alcohol dehydrogenase: DM992_06950.
- Formamide => Formate + Ammonia. Formamide + H2O <=> Formate + Ammonia (R00524, EC 3.5.1.49). Catalysed by formamidase: DM992_20730.

This pathway is Carbon metabolism - Burkholderia sp. JP2-270.
KEGG pathway burk01200
Class: Pathway map

Carbon metabolism is the most basic aspect of life. This map presents an overall view of central carbon metabolism, where the number of carbons is shown for each compound denoted by a circle, excluding a cofactor (CoA, CoM, THF, or THMPT) that is replaced by an asterisk. The map contains carbon utilization pathways of glycolysis (map00010), pentose phosphate pathway (map00030), and citrate cycle (map00020), and six known carbon fixation pathways (map00710 and map00720) as well as some pathways of methane metabolism (map00680). The six carbon fixation pathways are: (1) reductive pentose phosphate cycle (Calvin cycle) in plants and cyanobacteria that perform oxygenic photosynthesis, (2) reductive citrate cycle in photosynthetic green sulfur bacteria and some chemolithoautotrophs, (3) 3-hydroxypropionate bi-cycle in photosynthetic green nonsulfur bacteria, two variants of 4-hydroxybutyrate pathways in Crenarchaeota called (4) hydroxypropionate-hydroxybutyrate cycle and (5) dicarboxylate-hydroxybutyrate cycle, and (6) reductive acetyl-CoA pathway in methanogenic bacteria.

Modules complete in this genome
- Serine biosynthesis, glycerate-3P => serine (M00020)
- Cysteine biosynthesis, serine => cysteine (M00021)
- Citrate cycle, first carbon oxidation, oxaloacetate => 2-oxoglutarate (M00010)
- Citrate cycle, second carbon oxidation, 2-oxoglutarate => oxaloacetate (M00011)
- Glyoxylate cycle (M00012)
- Glycolysis, core module involving three-carbon compounds (M00002)
- Pentose phosphate pathway (Pentose phosphate cycle) (M00004)
- PRPP biosynthesis, ribose-5P => PRPP (M00005)
- Pentose phosphate pathway, oxidative phase, glucose-6P => ribulose-5P (M00006)
- Glycolysis (Embden-Meyerhof pathway), glucose => pyruvate (M00001)
- Pentose phosphate pathway, non-oxidative phase, fructose-6P => ribose-5P (M00007)
- Entner-Doudoroff pathway, glucose-6P => glyceraldehyde-3P + pyruvate (M00008)
- Citrate cycle (TCA cycle, Krebs cycle) (M00009)
- Glycine cleavage system (M00621)
- Phosphate acetyltransferase-acetate kinase pathway, acetyl-CoA => acetate (M00579)
- CAM (Crassulacean acid metabolism), dark (M00168)
- Pyruvate oxidation, pyruvate => acetyl-CoA (M00307)
- Methylcitrate cycle (M00982)
